Pathway: Bacterial secretion system - Zymomonas mobilis subsp. mobilis ATCC 10988
KEGG pathway zmm03070
Organism: Zymomonas mobilis subsp. mobilis ATCC 10988 (Prokaryotes > Bacteria > Alphaproteobacteria > Zymomonas)
Derived from the reference map by orthology, which does not show that the pathway is active here.
Class: Environmental Information Processing > Membrane transport

Genes:
- Zmob_1273: protein-export membrane protein SecD [K03072]
- Zmob_1274: protein-export membrane protein SecF [K03074]
- Zmob_0563: preprotein translocase, SecE subunit [K03073]
- Zmob_0993: preprotein translocase, SecG subunit [K03075]
- Zmob_1064: preprotein translocase, SecY subunit [K03076]
- Zmob_1272: preprotein translocase, YajC subunit [K03210]
- Zmob_1513: membrane protein insertase, YidC/Oxa1 family domain containing [K03217]
- Zmob_0378: preprotein translocase, SecA subunit [K03070; EC 7.4.2.8]
- Zmob_0247: signal recognition particle-docking protein FtsY [K03110]
- Zmob_1501: protein-export protein SecB [K03071]
- Zmob_0244: signal recognition particle protein [K03106; EC 3.6.5.4]
- Zmob_0114: twin-arginine translocation protein, TatA/E family subunit [K03116]
- Zmob_0115: twin-arginine translocation protein, TatB subunit [K03117]
- Zmob_0116: Sec-independent protein translocase, TatC subunit [K03118]
